Cardiolipin Biosynthesis CL(i-12:0/15:0/i-18:0/24:0) (SMP0232570)

Organism: Homo sapiens
Category: Metabolite Pathway / Metabolic

Description:
Cardiolipin (CL) is an important component of the inner mitochondrial membrane where it constitutes about 20% of the total lipid composition. It is essential for the optimal function of numerous enzymes that are involved in mitochondrial energy metabolism (Wikipedia). Cardiolipin biosynthesis occurs mainly in the mitochondria, but there also exists an alternative synthesis route for CDP-diacylglycerol that takes place in the endoplasmic reticulum. This second route may supplement this pathway. All membrane-localized enzymes are coloured dark green in the image. First, dihydroxyacetone phosphate (or glycerone phosphate) from glycolysis is used by the cytosolic enzyme glycerol-3-phosphate dehydrogenase [NAD(+)] to synthesize sn-glycerol 3-phosphate. Second, the mitochondrial outer membrane enzyme glycerol-3-phosphate acyltransferase esterifies an acyl-group to the sn-1 position of sn-glycerol 3-phosphate to form 1-acyl-sn-glycerol 3-phosphate (lysophosphatidic acid or LPA). Third, the enzyme 1-acyl-sn-glycerol-3-phosphate acyltransferase converts LPA into phosphatidic acid (PA or 1,2-diacyl-sn-glycerol 3-phosphate) by esterifying an acyl-group to the sn-2 position of the glycerol backbone. PA is then transferred to the inner mitochondrial membrane to continue cardiolipin synthesis. Fourth, magnesium-dependent phosphatidate cytidylyltransferase catalyzes the conversion of PA into CDP-diacylglycerol. Fifth, CDP-diacylglycerol--glycerol-3-phosphate 3-phosphatidyltransferase synthesizes phosphatidylglycerophosphate (PGP). Sixth, phosphatidylglycerophosphatase and protein-tyrosine phosphatase dephosphorylates PGP to form phosphatidylglycerol (PG). Last, cardiolipin synthase catalyzes the synthesis of cardiolipin by transferring a phosphatidyl group from a second CDP-diacylglycerol to PG. It requires a divalent metal cation cofactor.

Reactions among these elements:
1. Dihydroxyacetone phosphate + NADH => Glycerol 3-phosphate + NAD; catalysed by Glycerol-3-phosphate dehydrogenase [NAD(+)], cytoplasmic (GPD1)
2. Isododecanoyl-CoA + Glycerol 3-phosphate => Coenzyme A + LysoPA(i-12:0/0:0); catalysed by Glycerol-3-phosphate acyltransferase (GPAM)

Proteins:
Glycerol-3-phosphate dehydrogenase [NAD(+)], cytoplasmic (GPD1, P21695); 1-Acyl-sn-glycerol-3-phosphate acyltransferase epsilon (AGPAT5, Q9NUQ2); Phosphatidate cytidylyltransferase 2 (CDS2, O95674); CDP-diacylglycerol--glycerol-3-phosphate 3-phosphatidyltransferase, mitochondrial (PGS1, Q32NB8); Phosphatidylglycerophosphatase and protein-tyrosine phosphatase 1 (PTPMT1, Q8WUK0); Cardiolipin synthase (CRLS1, Q9UJA2); Glycerol-3-phosphate acyltransferase

Genes in the diagram:
GPAM

Metabolites:
Coenzyme A; Cytidine monophosphate; Cytidine triphosphate; Dihydroxyacetone phosphate; Glycerol 3-phosphate; Hydrogen Ion; Isododecanoyl-CoA; LysoPA(i-12:0/0:0); NAD; NADH; Pentadecanoyl-CoA; PG(16:0/16:0); Phosphate; Pyrophosphate; Water

References:
PMID 16678169, PMID 21173190, PMID 22409430, PMID 18238778, PMID 16460752, PMID 24549054, PMID 7772607, PMID 14702039, PMID 17974005